De Novo Triacylglycerol Biosynthesis TG(21:0/i-15:0/i-22:0) (SMP0102410, PW103450)

Organism: Mus musculus
Category: Metabolic
Propagated by homology from PW036679

Steps:
1. NADH + Dihydroxyacetone phosphate + Hydrogen Ion => NAD + Glycerol 3-phosphate; catalysed by Glycerol-3-phosphate dehydrogenase [NAD(+)], cytoplasmic (Gpd1)
2. Heneicosanoyl-CoA + Glycerol 3-phosphate => Coenzyme A + LPA(21:0/0:0); catalysed by Glycerol-3-phosphate acyltransferase 1, mitochondrial (Gpam)
3. Transport: LPA(21:0/0:0) [Mitochondrial Outer Membrane] => LPA(21:0/0:0) [Endoplasmic Reticulum Membrane]
4. Isopentadecanoyl-CoA + LPA(21:0/0:0) => Coenzyme A + PA(21:0/i-15:0); catalysed by 1-acyl-sn-glycerol-3-phosphate acyltransferase beta (Agpat2)
5. Water + PA(21:0/i-15:0) => DG(21:0/i-15:0/0:0) + Phosphate; catalysed by Phosphatidate phosphatase LPIN1 (Lpin1)
6. Isodocosanoyl-CoA + DG(21:0/i-15:0/0:0) => Coenzyme A + TG(21:0/i-15:0/i-22:0); catalysed by Diacylglycerol O-acyltransferase 1 (Dgat1)

Linked pathways:
Glycolysis via Dihydroxyacetone phosphate

Proteins:
Diacylglycerol O-acyltransferase 1 (Dgat1, Q9Z2A7); Glycerol-3-phosphate acyltransferase 1, mitochondrial (Gpam, Q61586); Phosphatidate phosphatase LPIN1 (Lpin1, Q91ZP3); 1-acyl-sn-glycerol-3-phosphate acyltransferase beta (Agpat2, Q8K3K7); Glycerol-3-phosphate dehydrogenase [NAD(+)], cytoplasmic (Gpd1, P13707)

Metabolites:
Coenzyme A; DG(21:0/i-15:0/0:0); Dihydroxyacetone phosphate; Glycerol 3-phosphate; Heneicosanoyl-CoA; Hydrogen Ion; Isodocosanoyl-CoA; Isopentadecanoyl-CoA; LPA(21:0/0:0); NAD; NADH; PA(21:0/i-15:0); Phosphate; TG(21:0/i-15:0/i-22:0); Water

Description:
A triglyceride (TG, triacylglycerol, TAG, or triacylglyceride) is an ester derived from glycerol and three fatty acids. Triglycerides are the main constituents of body fat in humans and other animals, as well as vegetable fat. They are also present in the blood to enable the bidirectional transference of adipose fat and blood glucose from the liver, and are a major component of human skin oils (Wikipedia). De novo biosynthesis of triglycerides is also known as the phosphatidic acid pathway, and it is mainly associated with the liver and adipose tissue. All membrane-localized enzymes are coloured dark green in the image. First, dihydroxyacetone phosphate (or glycerone phosphate) from glycolysis is used by the cytosolic enzyme glycerol-3-phosphate dehydrogenase [NAD(+)] to synthesize sn-glycerol 3-phosphate. Second, the mitochondrial outer membrane enzyme glycerol-3-phosphate acyltransferase esterifies an acyl-group to the sn-1 position of sn-glycerol 3-phosphate to form 1-acyl-sn-glycerol 3-phosphate (lysophosphatidic acid or LPA). The next three steps are localized to the endoplasmic reticulum membrane. The enzyme 1-acyl-sn-glycerol-3-phosphate acyltransferase converts LPA into phosphatidic acid (1,2-diacyl-sn-glycerol 3-phosphate) by esterifying an acyl-group to the sn-2 position of the glycerol backbone. Next, magnesium-dependent phosphatidate phosphatase catalyzes the conversion of phosphatidic acid into diacylglycerol. Last, the enzyme diacylglycerol O-acyltransferase synthesizes triacylglycerol from diacylglycerol and a fatty acyl-CoA.

References:
PMID 8944226